Cardiolipin Biosynthesis CL(22:5(4Z,7Z,10Z,13Z,16Z)/16:1(9Z)/18:0/16:0) (SMP0689690)

Organism: Rattus norvegicus
Category: Metabolite Pathway / Metabolic
Propagated by homology from SMP0236789

Summary
Cardiolipin (CL) is an important component of the inner mitochondrial membrane where it constitutes about 20% of the total lipid composition. It is essential for the optimal function of numerous enzymes that are involved in mitochondrial energy metabolism (Wikipedia). Cardiolipin biosynthesis occurs mainly in the mitochondria, but there also exists an alternative synthesis route for CDP-diacylglycerol that takes place in the endoplasmic reticulum. This second route may supplement this pathway. All membrane-localized enzymes are coloured dark green in the image. First, dihydroxyacetone phosphate (or glycerone phosphate) from glycolysis is used by the cytosolic enzyme glycerol-3-phosphate dehydrogenase [NAD(+)] to synthesize sn-glycerol 3-phosphate. Second, the mitochondrial outer membrane enzyme glycerol-3-phosphate acyltransferase esterifies an acyl-group to the sn-1 position of sn-glycerol 3-phosphate to form 1-acyl-sn-glycerol 3-phosphate (lysophosphatidic acid or LPA). Third, the enzyme 1-acyl-sn-glycerol-3-phosphate acyltransferase converts LPA into phosphatidic acid (PA or 1,2-diacyl-sn-glycerol 3-phosphate) by esterifying an acyl-group to the sn-2 position of the glycerol backbone. PA is then transferred to the inner mitochondrial membrane to continue cardiolipin synthesis. Fourth, magnesium-dependent phosphatidate cytidylyltransferase catalyzes the conversion of PA into CDP-diacylglycerol. Fifth, CDP-diacylglycerol--glycerol-3-phosphate 3-phosphatidyltransferase synthesizes phosphatidylglycerophosphate (PGP). Sixth, phosphatidylglycerophosphatase and protein-tyrosine phosphatase dephosphorylates PGP to form phosphatidylglycerol (PG). Last, cardiolipin synthase catalyzes the synthesis of cardiolipin by transferring a phosphatidyl group from a second CDP-diacylglycerol to PG. It requires a divalent metal cation cofactor.

References
PMID 15057822, PMID 22673903, PMID 15489334, PMID 15632090